Organism: Saccharomyces cerevisiae
Category: Metabolic

Description:
The biosynthesis of cardiolipin (CL) begins in the endoplasmic reticulum. Glycerone phosphate interacts with an NADPH resulting in the release of NADP and glycerol 3-phosphate. Glycerol 3-phosphate reacts with glycerol-3-phosphate O-acyltransferase resulting in the release of 1-acyl-sn-glycerol 3-phosphate (lysophosphatidic acid or LysoPA). The resulting compound reacts with an acyl-CoA via lysophosphatidate acyltransferase, resulting in the release of a phosphatidic acid (PA or 1,2-diacyl-sn-glycerol 3-phosphate). Phosphatidic acid is transported to the mitochondrial outer membrane. Once in, it gets transported into the mitochondrial inner membrane. The phosphatidic acid reacts with cytidine triphosphate through a phosphatidate cytidyltransferase resulting in the release of a CDP-diacylglycerol (CDP-DG). The resulting compound reacts with a glycerol 3-phosphate through a CDP-diacylglycerol-glycerol-3-phosphate 3-phosphatidyltransferase resulting in the release of cytidine monophosphate and phosphatidylglycerophosphate (PGP). PGP reacts with phosphatidylglycerophosphatase GEP4 resulting in the release of phosphatidylglycerol (PG). PG reacts with a CDP-DG through a cardiolipin synthase resulting in the release of CL and cytidine monophosphate. Cardiolipin remodelling begins with the removal of an acyl chain to form 1-monolysocardiolipin (1-MLCL) via the lipase Cld1p. This is followed by the enzyme Taz1p transferring an acyl chain from a phospholipid (e.g. phosphatidylcholine) to reform cardiolipin.

Steps:
1. Hydrogen Ion + Glycerone phosphate + NADPH => NADP + Glycerol 3-phosphate
2. (2E)-Hexadecenoyl-CoA + Glycerol 3-phosphate => Coenzyme A + 1-palmitoylglycerol 3-phosphate; catalysed by Glycerol-3-phosphate O-acyltransferase (GPT2, SCT1)
3. Palmityl-CoA + 1-palmitoylglycerol 3-phosphate => Coenzyme A + PA(15:1(11Z)/18:0); catalysed by oleoyl-CoA: lysophosphatidate acyltransferase (LOA1, ALE1, TGL4, SLC1, TGL5)
4. Transport: PA(15:1(11Z)/18:0) [Mitochondrial Outer Membrane] => PA(15:1(11Z)/18:0) [Inner Membrane]; transporter: Ups1/Mdm35p heterodimer (UPS1, MDM35)
5. Transport: PA(15:1(11Z)/18:0) [Endoplasmic Reticulum] => PA(15:1(11Z)/18:0) [Mitochondrial Outer Membrane]; transporter: ERMES COMPLEX (MMM1, MDM12, MDM10, MDM34)
6. Cytidine triphosphate + Hydrogen Ion + PA(15:1(11Z)/18:0) => CDP-DG(15:1(11Z)/18:0) + Pyrophosphate; catalysed by Phosphatidate cytidylyltransferase (CDS1, TAM41); EC 2.7.7.41
7. CDP-DG(15:1(11Z)/18:0) + Glycerol 3-phosphate => Cytidine monophosphate + Hydrogen Ion + PGP(15:1(11Z)/18:0); catalysed by CDP-diacylglycerol--glycerol-3-phosphate 3-phosphatidyltransferase (PGS1); EC 2.7.8.5
8. Water + PGP(15:1(11Z)/18:0) => Phosphate + PG(15:1(11Z)/18:0); catalysed by Phosphatidylglycerophosphatase GEP4, mitochondrial (GEP4); EC 3.1.3.27
9. CDP-DG(15:1(11Z)/18:0) + PG(15:1(11Z)/18:0) => Cytidine monophosphate + Hydrogen Ion + CL(15:1(11Z)/18:0/15:1(11Z)/18:0); catalysed by Cardiolipin synthase (CMP-forming) (CRD1); EC 2.7.8.41
10. CL(15:1(11Z)/18:0/15:1(11Z)/18:0) => CL(15:1(11Z)/18:0/15:1(11Z)/18:0) (the change is not specified)
11. CL(15:1(11Z)/18:0/15:1(11Z)/18:0) => 1-MLCL(0:0/16:0/16:0/16:0); catalysed by lipase Cldp1 (CENPK1137D_3078)
12. 1-MLCL(0:0/16:0/16:0/16:0) => 2-MLCL(16:0/16:0/16:0/0:0)
13. 2-MLCL(16:0/16:0/16:0/0:0) => 2-MLCL(16:0/16:0/16:0/0:0) (the change is not specified)
14. 2-MLCL(16:0/16:0/16:0/0:0) => CL(15:1(11Z)/18:0/15:1(11Z)/18:0); catalysed by transacylase Taz1p (CENPK1137D_1833)

Proteins:
Glycerol-3-phosphate O-acyltransferase 2 (GPT2, P36148); Glycerol-3-phosphate O-acyltransferase 1 (SCT1, P32784); acyl-CoA:lyso-phospholipid acyltransferase (ALE1, Q08548); Probable 1-acyl-sn-glycerol-3-phosphate acyltransferase (SLC1, P33333); Lipase 4 (TGL4, P36165); Lysophosphatidic acid:oleoyl-CoA acyltransferase 1 (LOA1, Q06508); Lipase 5 (TGL5, Q12043); CDP-diacylglycerol--glycerol-3-phosphate 3-phosphatidyltransferase (PGS1, P25578); Phosphatidate cytidylyltransferase, mitochondrial (TAM41, P53230); Phosphatidylglycerophosphatase GEP4, mitochondrial (GEP4, P38812); Protein UPS1, mitochondrial (UPS1, Q05776); Mitochondrial distribution and morphology protein 34 (MDM34, P53083); Phosphatidate cytidylyltransferase (CDS1, P38221); Mitochondrial distribution and morphology protein 35 (MDM35, O60200); Maintenance of mitochondrial morphology protein 1 (MMM1, P41800); Mitochondrial distribution and morphology protein 10 (MDM10, P18409); Mitochondrial distribution and morphology protein 12 (MDM12, Q92328); Cardiolipin synthase (CMP-forming) (CRD1, Q07560); lipase Cldp1 (CENPK1137D_3078, N1P9W4); transacylase Taz1p (CENPK1137D_1833, N1NWI7)

Metabolites:
(2E)-Hexadecenoyl-CoA; 1-MLCL(0:0/16:0/16:0/16:0); 1-palmitoylglycerol 3-phosphate; 2-MLCL(16:0/16:0/16:0/0:0); CDP-DG(15:1(11Z)/18:0); CL(15:1(11Z)/18:0/15:1(11Z)/18:0); Coenzyme A; Cytidine monophosphate; Cytidine triphosphate; Glycerol 3-phosphate; Glycerone phosphate; Hydrogen Ion; NADP; NADPH; PA(15:1(11Z)/18:0); PG(15:1(11Z)/18:0); PGP(15:1(11Z)/18:0); Palmityl-CoA; Phosphate; Pyrophosphate; Water

Pathway: Cardiolipin Biosynthesis CL(15:1(11Z)/18:0/15:1(11Z)/18:0) (SMP0011224, PW012082)